One subsystem of Enterococcus faecium 504 (maitevs/proyecto_redes), a genome-scale metabolic model of Enterococcus faecium 504: 15 reactions and 20 genes.
The model file names no subsystems; reactions are grouped by the subsystem or pathway that their identifiers have in BiGG, VMH, KEGG or MetaCyc, so a group may be only a fragment of its pathway.

reaction | equation | compartment | EC | gene rule | PMID
Glutamate formiminotransferase (EC 2.1.2.5) @ Glutamate formyltransferase | L-glutamate + 5-Formiminotetrahydrofolate <=> 5,6,7,8-Tetrahydrofolate + N-formimino glutamate | cytosol | - | WP_002298189.1 or HMPREF1347_RS14570 | -
TetrahydrofolateL-glutamate gamma-ligase (ADP-forming) | ATP-energy + L-glutamate + 5,6,7,8-Tetrahydrofolate => ADP + H+ + phosphate + Tetrahydrofolyl-[Glu](2) | cytosol | 6.3.2.17 | 1134805.3.2387_11_19.peg | -
Formate-Tetrahydrofolate Ligase | ATP-energy + Formate + 5,6,7,8-Tetrahydrofolate => 10-Formyltetrahydrofolate + ADP + phosphate | cytosol | - | HMPREF1347_RS11390 or WP_002376868.1 | -
Folylpolyglutamate Synthetase (10Fthf) | 10-Formyltetrahydrofolate + ATP-energy + 4 L-glutamate => 10-formyltetrahydrofolate-[Glu](5) + ADP + H+ + 3 H2O + phosphate | cytosol | - | HMPREF1347_RS14930 and HMPREF1347_RS14930 | -
Methenyltetrahydrofolate Cyclohydrolase | H2O + 5,10-Methenyltetrahydrofolate <=> 10-Formyltetrahydrofolate + H+ | cytosol | 1.5.1.15, 3.5.4.9 | (HMPREF1347_RS11390 or WP_002376868.1) or (HMPREF1347_RS12525 and HMPREF1347_RS12525) | -
Glycine Cleavage System | Glycine + NAD+ + 5,6,7,8-Tetrahydrofolate => CO2 + 5,10-Methylenetetrahydrofolate + NADH + Ammonium | cytosol | 1.4.4.2, 1.8.1.4, 2.1.2.10 | HMPREF1347_RS03860 or WP_002375390.1 | -
Methylenetetrahydrofolate reductase NADPH2 | NADP+ + 5-Methyltetrahydrofolate <=> H+ + NADPH + 5,10-Methylenetetrahydrofolate | cytosol | - | - | -
Methylenetetrahydrofolate Dehydrogenase (NADP) | 5,10-Methylenetetrahydrofolate + NADP+ <=> 5,10-Methenyltetrahydrofolate + NADPH | cytosol | 1.5.1.5 | HMPREF1347_RS12525 and HMPREF1347_RS12525 | -
Aminomethyltransferase | 5-formyltetrahydrofolate(2-) + H+ <=> H2O + 5,10-Methenyltetrahydrofolate | cytosol | - | WP_002375390.1 or HMPREF1347_RS03860 | -
Rxn03005 | N2-Formyl-N1-(5-phospho-D-ribosyl)glycinamide + 2 H+ + 5,6,7,8-Tetrahydrofolate <=> N1-(5-Phospho-D-ribosyl)glycinamide + H2O + 5,10-Methenyltetrahydrofolate | cytosol | - | HMPREF1347_RS03860 or WP_002375390.1 | -
5-Formyltetrahydrofolate:L-glutamate N-formiminotransferase | 5-formyltetrahydrofolate(2-) + L-glutamate <=> H+ + N-Formyl-L-glutamate + 5,6,7,8-Tetrahydrofolate | cytosol | - | HMPREF1347_RS14570 or WP_002298189.1 | -
Dihydrofolate reductase | 7,8-Dihydrofolate + NADP+ <=> Folate + NADPH | cytosol | - | HMPREF1347_RS15425 or WP_002376802.1 or HMPREF1347_RS11080 or HMPREF1347_RS16160 or E6A31_RS08025 or WP_002377662.1 | -
5-Formethyltetrahydrofolate Cyclo-Ligase | 5-formyltetrahydrofolate(2-) + ATP-energy => ADP + 5,10-Methenyltetrahydrofolate + phosphate | cytosol | 6.3.3.2 | HMPREF1347_RS16135 or E6A31_RS08000 | -
Alkaline phosphatase (Dihydroneopterin) | 7,8-dihydroneopterin 3-triphosphate(4-) + 3 H2O => Dihydroneopterin + 2 H+ + 3 phosphate | cytosol | 3.1.3.1 | WP_002376782.1 or WP_002323772.1 | -
Meso-diaminopimelate D-dehydrogenase | Meso-2,6-Diaminoheptanedioate + H2O + NADP+ <=> H+ + L-2-Amino-6-oxopimelate + NADPH + Ammonium | cytosol | - | 1134805.3.2506.peg | -

Subsystem: Folate Metabolism